Microbial metabolism in diverse environments - Streptomyces caniscabiei (part 1 of 3)
KEGG pathway scae01120
Organism: Streptomyces caniscabiei (Prokaryotes > Bacteria > Actinomycetota > Streptomyces)
Genes are placed on KEGG's reference pathway by orthology. The organism may not use every step.
Class: Pathway map

Pentose phosphate pathway (Pentose phosphate cycle) (module M00004, complete in this genome):
Step 1: beta-D-Glucose 6-phosphate <=> D-Glucono-1,5-lactone 6-phosphate. beta-D-Glucose 6-phosphate + NADP+ <=> D-Glucono-1,5-lactone 6-phosphate + NADPH + H+ (R02736, EC 1.1.1.363, 1.1.1.49). Catalysed by glucose-6-phosphate 1-dehydrogenase: zwf (IHE65_06300), zwf (IHE65_34360). Alternatively: beta-D-Glucose 6-phosphate + NAD+ <=> D-Glucono-1,5-lactone 6-phosphate + NADH + H+ (R10907, EC 1.1.1.363). Catalysed by glucose-6-phosphate 1-dehydrogenase: zwf.
Step 2: D-Glucono-1,5-lactone 6-phosphate <=> 6-Phospho-D-gluconate. D-Glucono-1,5-lactone 6-phosphate + H2O <=> 6-Phospho-D-gluconate (R02035, EC 3.1.1.31). Catalysed by 6-phosphogluconolactonase: pgl (IHE65_34350); 6-phosphogluconolactonase: IHE65_03730, IHE65_44420.
Step 3: 6-Phospho-D-gluconate <=> D-Ribulose 5-phosphate. 6-Phospho-D-gluconate + NADP+ <=> D-Ribulose 5-phosphate + CO2 + NADPH + H+ (R01528, EC 1.1.1.44). Catalysed by 6-phosphogluconate dehydrogenase: gndA (IHE65_05125), gnd (IHE65_06310), gnd (IHE65_22585). Alternatively: 6-Phospho-D-gluconate + NAD+ <=> D-Ribulose 5-phosphate + CO2 + NADH + H+ (R10221, EC 1.1.1.343). Catalysed by 6-phosphogluconate dehydrogenase: gndA, gnd.
Step 4: D-Ribulose 5-phosphate <=> D-Xylulose 5-phosphate (R01529, EC 5.1.3.1). Catalysed by ribulose-phosphate 3-epimerase: rpe (IHE65_37190).
Step 5: From the product of step 3: D-Ribulose 5-phosphate <=> D-Ribose 5-phosphate. D-Ribose 5-phosphate <=> D-Ribulose 5-phosphate (R01056, EC 5.3.1.6). Catalysed by ribose 5-phosphate isomerase B: IHE65_29425, IHE65_42990.
Step 6: D-Ribose 5-phosphate + D-Xylulose 5-phosphate <=> Sedoheptulose 7-phosphate + D-Glyceraldehyde 3-phosphate. Sedoheptulose 7-phosphate + D-Glyceraldehyde 3-phosphate <=> D-Ribose 5-phosphate + D-Xylulose 5-phosphate (R01641, EC 2.2.1.1). Catalysed by transketolase: IHE65_05565, IHE65_05570, IHE65_07850, IHE65_28610, IHE65_28615, tkt (IHE65_34370).
Step 7: Sedoheptulose 7-phosphate + D-Glyceraldehyde 3-phosphate <=> D-Erythrose 4-phosphate + D-Fructose 6-phosphate (R08575, EC 2.2.1.2). Catalysed by transaldolase: tal (IHE65_34365).
Step 8: D-Erythrose 4-phosphate + D-Xylulose 5-phosphate <=> D-Fructose 6-phosphate + D-Glyceraldehyde 3-phosphate. D-Fructose 6-phosphate + D-Glyceraldehyde 3-phosphate <=> D-Erythrose 4-phosphate + D-Xylulose 5-phosphate (R01067, EC 2.2.1.1). Catalysed by transketolase: IHE65_05565, IHE65_05570, IHE65_07850, IHE65_28610, IHE65_28615, tkt.
Step 9: D-Fructose 6-phosphate <=> alpha-D-Glucose 6-phosphate. alpha-D-Glucose 6-phosphate <=> D-Fructose 6-phosphate (R13199, EC 5.3.1.9). Catalysed by glucose-6-phosphate isomerase: pgi (IHE65_34280).
Step 10: alpha-D-Glucose 6-phosphate <=> beta-D-Glucose 6-phosphate (R02739, EC 5.3.1.9). Catalysed by glucose-6-phosphate isomerase: pgi.

Ectoine biosynthesis, aspartate => ectoine (module M00033, complete in this genome):
Step 1: L-Aspartate <=> 4-Phospho-L-aspartate. ATP + L-Aspartate <=> ADP + 4-Phospho-L-aspartate (R00480, EC 2.7.2.4). Catalysed by aspartate kinase: IHE65_08610, IHE65_19850.
Step 2: 4-Phospho-L-aspartate <=> L-Aspartate 4-semialdehyde. L-Aspartate 4-semialdehyde + Orthophosphate + NADP+ <=> 4-Phospho-L-aspartate + NADPH + H+ (R02291, EC 1.2.1.11). Catalysed by aspartate-semialdehyde dehydrogenase: IHE65_19845, IHE65_29310.
Step 3: L-Aspartate 4-semialdehyde <=> L-2,4-Diaminobutanoate. L-Glutamate + L-Aspartate 4-semialdehyde <=> 2-Oxoglutarate + L-2,4-Diaminobutanoate (R06977, EC 2.6.1.76). Catalysed by diaminobutyrate-2-oxoglutarate transaminase: IHE65_11225, ectB (IHE65_34800), IHE65_39935.
Step 4: L-2,4-Diaminobutanoate <=> N(gamma)-Acetyldiaminobutyrate. L-2,4-Diaminobutanoate + Acetyl-CoA <=> N(gamma)-Acetyldiaminobutyrate + CoA (R06978, EC 2.3.1.178). Catalysed by L-2,4-diaminobutyric acid acetyltransferase: ectA (IHE65_34805).
Step 5: N(gamma)-Acetyldiaminobutyrate <=> Ectoine. N(gamma)-Acetyldiaminobutyrate <=> H2O + Ectoine (R06979, EC 4.2.1.108). Catalysed by L-ectoine synthase: IHE65_34795.

Assimilatory sulfate reduction, sulfate => H2S (module M00176, complete in this genome):
Step 1: Sulfate <=> Adenylyl sulfate. ATP + Sulfate <=> Diphosphate + Adenylyl sulfate (R00529, EC 2.7.7.4). Catalysed by sulfate adenylyltransferase subunit 1: IHE65_09745; sulfate adenylyltransferase subunit 2: cysD (IHE65_09740).
Step 2: Adenylyl sulfate <=> 3'-Phosphoadenylyl sulfate. ATP + Adenylyl sulfate <=> ADP + 3'-Phosphoadenylyl sulfate (R00509, EC 2.7.1.25). Catalysed by adenylylsulfate kinase: cysC (IHE65_09735), cysC (IHE65_10680).
Step 3: 3'-Phosphoadenylyl sulfate <=> Sulfite. Thioredoxin + 3'-Phosphoadenylyl sulfate <=> Thioredoxin disulfide + Sulfite + Adenosine 3',5'-bisphosphate (R02021, EC 1.8.4.8). Catalysed by phosphoadenosine phosphosulfate reductase: IHE65_09730.
Step 4: Sulfite <=> Hydrogen sulfide. Hydrogen sulfide + 3 NADP+ + 3 H2O <=> Sulfite + 3 NADPH + 3 H+ (R00858, EC 1.8.1.2). Catalysed by sulfite reductase (NADPH) flavoprotein alpha-component: IHE65_10775, IHE65_21250. Alternatively: Hydrogen sulfide + 6 Oxidized ferredoxin + 3 H2O <=> Sulfite + 6 Reduced ferredoxin + 6 H+ (R00859, EC 1.8.7.1). Catalysed by sulfite reductase (ferredoxin): IHE65_09720.

Dissimilatory nitrate reduction, nitrate => ammonia (module M00530, complete in this genome):
Step 1: Nitrate <=> Nitrite. Nitrite + Acceptor + H2O <=> Nitrate + Reduced acceptor (R00798, EC 1.7.99.-). Catalysed by assimilatory nitrate reductase electron transfer subunit: IHE65_30630, IHE65_44055; nitrate reductase / nitrite oxidoreductase, alpha subunit: IHE65_40165; nitrate reductase / nitrite oxidoreductase, beta subunit: narH (IHE65_40160); assimilatory nitrate reductase catalytic subunit: IHE65_30685, IHE65_44050; nitrate reductase gamma subunit: narI (IHE65_40150). Alternatively: Nitrate + Hydroquinone <=> Nitrite + Quinone + H2O (R09497, EC 1.7.5.1). Catalysed by nitrate reductase / nitrite oxidoreductase, alpha subunit: IHE65_40165; nitrate reductase / nitrite oxidoreductase, beta subunit: narH; nitrate reductase gamma subunit: narI.
Step 2: Nitrite <=> Ammonia. Ammonia + 3 NAD+ + 2 H2O <=> Nitrite + 3 NADH + 3 H+ (R00787, EC 1.7.1.15). Catalysed by nitrite reductase (NADH) large subunit: nirB (IHE65_30625), IHE65_44060; nitrite reductase (NADH) small subunit: nirD (IHE65_30620).

Phosphate acetyltransferase-acetate kinase pathway, acetyl-CoA => acetate (module M00579, complete in this genome):
Step 1: Acetyl-CoA <=> Acetyl phosphate. Acetyl-CoA + Orthophosphate <=> CoA + Acetyl phosphate (R00230, EC 2.3.1.8). Catalysed by phosphate acetyltransferase: pta (IHE65_13235).
Step 2: Acetyl phosphate <=> Acetate. ATP + Acetate <=> ADP + Acetyl phosphate (R00315, EC 2.7.2.1). Catalysed by acetate kinase: IHE65_13240.

CAM (Crassulacean acid metabolism), dark (module M00168, complete in this genome):
Step 1: Phosphoenolpyruvate + CO2 <=> Oxaloacetate. Orthophosphate + Oxaloacetate <=> H2O + Phosphoenolpyruvate + CO2 (R00345, EC 4.1.1.31). Catalysed by phosphoenolpyruvate carboxylase: ppc (IHE65_26630).
Step 2: Oxaloacetate <=> (S)-Malate. (S)-Malate + NAD+ <=> Oxaloacetate + NADH + H+ (R00342, EC 1.1.1.37). Catalysed by malate dehydrogenase: IHE65_16830.

Reductive citrate cycle (Arnon-Buchanan cycle) (module M00173, partly present):
Step 1: Acetyl-CoA <=> Pyruvate. 2 Reduced ferredoxin + Acetyl-CoA + CO2 + 2 H+ <=> 2 Oxidized ferredoxin + Pyruvate + CoA (R01196, EC 1.2.7.11). Catalysed by 2-oxoglutarate/2-oxoacid ferredoxin oxidoreductase subunit alpha: IHE65_17820; 2-oxoglutarate/2-oxoacid ferredoxin oxidoreductase subunit beta: IHE65_17825.
Step 2: Pyruvate <=> Phosphoenolpyruvate. ATP + Pyruvate + H2O <=> AMP + Phosphoenolpyruvate + Orthophosphate (R00199, EC 2.7.9.2). Catalysed by pyruvate, water dikinase: IHE65_01405, IHE65_01410. Alternatively: ATP + Pyruvate + Orthophosphate <=> AMP + Phosphoenolpyruvate + Diphosphate (R00206, EC 2.7.9.1). Catalysed by pyruvate, orthophosphate dikinase: IHE65_01005, ppdK (IHE65_30555), ppdK (IHE65_40120).
Step 3: Phosphoenolpyruvate <=> Oxaloacetate. Reaction R00345 (ppc), as in step 1 of module M00168.
Alternative to steps 2-3: Pyruvate <=> Oxaloacetate. ATP + Pyruvate + HCO3- <=> ADP + Orthophosphate + Oxaloacetate (R00344, EC 6.4.1.1). Catalysed by pyruvate carboxylase: IHE65_40740.
Step 4: Oxaloacetate <=> (S)-Malate. Reaction R00342 (IHE65_16830), as in step 2 of module M00168.
Step 5: (S)-Malate <=> Fumarate. (S)-Malate <=> Fumarate + H2O (R01082, EC 4.2.1.2). Catalysed by fumarate hydratase, class I: IHE65_15790; fumarate hydratase, class II: IHE65_15795.
Step 6: Fumarate <=> Succinate. Quinone + Succinate <=> Hydroquinone + Fumarate (R02164, EC 1.3.5.1). Catalysed by succinate dehydrogenase flavoprotein subunit: IHE65_04975, IHE65_14820, sdhA (IHE65_16635); succinate dehydrogenase iron-sulfur subunit: IHE65_04970, IHE65_14825, IHE65_16640; succinate dehydrogenase cytochrome b subunit: IHE65_04980, sdhC (IHE65_16625); succinate dehydrogenase membrane anchor subunit: IHE65_16630.
Step 7: Succinate <=> Succinyl-CoA. ATP + Succinate + CoA <=> ADP + Orthophosphate + Succinyl-CoA (R00405, EC 6.2.1.5). Catalysed by succinyl-CoA synthetase alpha subunit: sucD (IHE65_06640), sucD (IHE65_16910); succinyl-CoA synthetase beta subunit: sucC (IHE65_06645), sucC (IHE65_16915).
Step 8: Succinyl-CoA <=> 2-Oxoglutarate. 2 Reduced ferredoxin + Succinyl-CoA + CO2 + 2 H+ <=> 2 Oxidized ferredoxin + 2-Oxoglutarate + CoA (R01197, EC 1.2.7.11, 1.2.7.3). Catalysed by 2-oxoglutarate/2-oxoacid ferredoxin oxidoreductase subunit alpha: IHE65_17820; 2-oxoglutarate/2-oxoacid ferredoxin oxidoreductase subunit beta: IHE65_17825.
Step 9: 2-Oxoglutarate <=> Isocitrate. Isocitrate + NADP+ <=> 2-Oxoglutarate + CO2 + NADPH + H+ (R00267, EC 1.1.1.42). Catalysed by isocitrate dehydrogenase: IHE65_05185.
Step 10: Isocitrate <=> cis-Aconitate. Isocitrate <=> cis-Aconitate + H2O (R01900, EC 4.2.1.3). Catalysed by aconitate hydratase: acnA (IHE65_01375), acnA (IHE65_10450).
Step 11: cis-Aconitate <=> Citrate. Citrate <=> cis-Aconitate + H2O (R01325, EC 4.2.1.3). Catalysed by aconitate hydratase: acnA.
Step 12: Citrate <=> (3S)-Citryl-CoA. Reaction R01322. No gene is listed for this step.
Step 13: (3S)-Citryl-CoA <=> Oxaloacetate + Acetyl-CoA. Reaction R00354. No gene is listed for this step.

Reductive pentose phosphate cycle (Calvin cycle) (module M00165, partly present):
Step 1: CO2 + D-Ribulose 1,5-bisphosphate <=> 3-Phospho-D-glycerate. Reaction R00024. No gene is listed for this step.
Step 2: 3-Phospho-D-glycerate <=> 3-Phospho-D-glyceroyl phosphate. ATP + 3-Phospho-D-glycerate <=> ADP + 3-Phospho-D-glyceroyl phosphate (R01512, EC 2.7.2.3). Catalysed by phosphoglycerate kinase: IHE65_34260.
Step 3: 3-Phospho-D-glyceroyl phosphate <=> D-Glyceraldehyde 3-phosphate. D-Glyceraldehyde 3-phosphate + Orthophosphate + NAD+ <=> 3-Phospho-D-glyceroyl phosphate + NADH + H+ (R01061, EC 1.2.1.12). Catalysed by glyceraldehyde 3-phosphate dehydrogenase (phosphorylating): gap (IHE65_23340), gap (IHE65_34255), IHE65_41670.
Step 4: D-Glyceraldehyde 3-phosphate <=> Glycerone phosphate (R01015, EC 5.3.1.1). Catalysed by triosephosphate isomerase (TIM): tpiA (IHE65_34265).
Step 5: D-Glyceraldehyde 3-phosphate + Glycerone phosphate <=> D-Fructose 1,6-bisphosphate. D-Fructose 1,6-bisphosphate <=> Glycerone phosphate + D-Glyceraldehyde 3-phosphate (R01068, EC 4.1.2.13). Catalysed by fructose-bisphosphate aldolase, class II: IHE65_08690, fbaA (IHE65_20100), IHE65_41370.
Step 6: D-Fructose 1,6-bisphosphate <=> D-Fructose 6-phosphate. D-Fructose 1,6-bisphosphate + H2O <=> D-Fructose 6-phosphate + Orthophosphate (R00762, EC 3.1.3.11). Catalysed by fructose-1,6-bisphosphatase II: glpX (IHE65_15775).
Step 7: D-Fructose 6-phosphate + D-Glyceraldehyde 3-phosphate <=> D-Erythrose 4-phosphate + D-Xylulose 5-phosphate. Reaction R01067 (IHE65_05565, IHE65_05570, IHE65_07850, IHE65_28610, IHE65_28615, tkt), as in step 8 of module M00004.
Step 8: D-Erythrose 4-phosphate + Glycerone phosphate <=> Sedoheptulose 1,7-bisphosphate. Sedoheptulose 1,7-bisphosphate <=> Glycerone phosphate + D-Erythrose 4-phosphate (R01829, EC 4.1.2.13). Catalysed by fructose-bisphosphate aldolase, class II: IHE65_08690, fbaA, IHE65_41370.
Step 9: From the product of step 7: D-Erythrose 4-phosphate + D-Fructose 6-phosphate <=> Sedoheptulose 7-phosphate + D-Glyceraldehyde 3-phosphate. Reaction R08575 (tal), as in step 7 of module M00004.
Step 10: From the product of step 8: Sedoheptulose 1,7-bisphosphate <=> Sedoheptulose 7-phosphate. Reaction R01845. No gene is listed for this step.
Step 11: Sedoheptulose 7-phosphate + D-Glyceraldehyde 3-phosphate <=> D-Ribose 5-phosphate + D-Xylulose 5-phosphate. Reaction R01641 (IHE65_05565, IHE65_05570, IHE65_07850, IHE65_28610, IHE65_28615, tkt), as in step 6 of module M00004.
Step 12: D-Ribose 5-phosphate <=> D-Ribulose 5-phosphate. Reaction R01056 (IHE65_29425, IHE65_42990), as in step 5 of module M00004.
Step 13: From the product of step 11: D-Xylulose 5-phosphate <=> D-Ribulose 5-phosphate. Reaction R01529 (rpe), as in step 4 of module M00004.
Step 14: D-Ribulose 5-phosphate <=> D-Ribulose 1,5-bisphosphate. Reaction R01523. No gene is listed for this step.

Phenylacetate degradation, phenylaxetate => acetyl-CoA/succinyl-CoA (module M00878, partly present):
Step 1: Phenylacetic acid <=> Phenylacetyl-CoA. ATP + Phenylacetic acid + CoA <=> AMP + Diphosphate + Phenylacetyl-CoA (R02539, EC 6.2.1.30). Catalysed by phenylacetate-CoA ligase: paaF (IHE65_40900).
Step 2: Phenylacetyl-CoA <=> 2-(1,2-Epoxy-1,2-dihydrophenyl)acetyl-CoA. Phenylacetyl-CoA + Oxygen + NADPH + H+ <=> 2-(1,2-Epoxy-1,2-dihydrophenyl)acetyl-CoA + H2O + NADP+ (R09838, EC 1.14.13.149). Catalysed by ring-1,2-phenylacetyl-CoA epoxidase subunit PaaA: paaA (IHE65_39065), paaA (IHE65_40905); ring-1,2-phenylacetyl-CoA epoxidase subunit PaaB: paaB (IHE65_39070), paaB (IHE65_40910); ring-1,2-phenylacetyl-CoA epoxidase subunit PaaC: paaC (IHE65_39075), paaC (IHE65_40915); ring-1,2-phenylacetyl-CoA epoxidase subunit PaaD: paaJ (IHE65_39080), paaJ (IHE65_40920); ring-1,2-phenylacetyl-CoA epoxidase subunit PaaE: paaK (IHE65_39085), paaK (IHE65_40925).
Step 3: 2-(1,2-Epoxy-1,2-dihydrophenyl)acetyl-CoA <=> 2-Oxepin-2(3H)-ylideneacetyl-CoA (R09837, EC 5.3.3.18). Catalysed by 2-(1,2-epoxy-1,2-dihydrophenyl)acetyl-CoA isomerase: IHE65_00995, IHE65_14625, IHE65_25375, IHE65_39060.
Step 4: 2-Oxepin-2(3H)-ylideneacetyl-CoA <=> 3-Oxo-5,6-dehydrosuberyl-CoA semialdehyde. 2-Oxepin-2(3H)-ylideneacetyl-CoA + H2O <=> 3-Oxo-5,6-dehydrosuberyl-CoA semialdehyde (R09836, EC 3.3.2.12). Catalysed by oxepin-CoA hydrolase / 3-oxo-5,6-dehydrosuberyl-CoA semialdehyde dehydrogenase: paaZ (IHE65_04675), paaZ (IHE65_42055).
Step 5: 3-Oxo-5,6-dehydrosuberyl-CoA semialdehyde <=> 3-Oxo-5,6-dehydrosuberyl-CoA. 3-Oxo-5,6-dehydrosuberyl-CoA semialdehyde + NADP+ + H2O <=> 3-Oxo-5,6-dehydrosuberyl-CoA + NADPH + H+ (R09820, EC 1.2.1.91). Catalysed by oxepin-CoA hydrolase / 3-oxo-5,6-dehydrosuberyl-CoA semialdehyde dehydrogenase: paaZ.
Step 6: 3-Oxo-5,6-dehydrosuberyl-CoA <=> 5-Carboxy-2-pentenoyl-CoA. 3-Oxo-5,6-dehydrosuberyl-CoA + CoA <=> 5-Carboxy-2-pentenoyl-CoA + Acetyl-CoA (R09839, EC 2.3.1.223). Catalysed by 2-(1,2-epoxy-1,2-dihydrophenyl)acetyl-CoA isomerase: IHE65_00995, IHE65_14625, IHE65_25375, IHE65_39060.
Step 7: 5-Carboxy-2-pentenoyl-CoA <=> (3S)-3-Hydroxyadipyl-CoA. 5-Carboxy-2-pentenoyl-CoA + H2O <=> (3S)-3-Hydroxyadipyl-CoA (R06942, EC 4.2.1.17). Catalysed by enoyl-CoA hydratase: IHE65_13070; 3-hydroxyacyl-CoA dehydrogenase / enoyl-CoA hydratase / 3-hydroxybutyryl-CoA epimerase: IHE65_05865.
Step 8: (3S)-3-Hydroxyadipyl-CoA <=> 3-Oxoadipyl-CoA. (3S)-3-Hydroxyadipyl-CoA + NAD+ <=> 3-Oxoadipyl-CoA + NADH + H+ (R06941, EC 1.1.1.157, 1.1.1.35). Catalysed by 3-hydroxybutyryl-CoA dehydrogenase: IHE65_01160, IHE65_04630, IHE65_07970, IHE65_13450, IHE65_22380, IHE65_36515, IHE65_38930, IHE65_39055; 3-hydroxyacyl-CoA dehydrogenase / enoyl-CoA hydratase / 3-hydroxybutyryl-CoA epimerase: IHE65_05865.
Step 9: 3-Oxoadipyl-CoA <=> Succinyl-CoA. Succinyl-CoA + Acetyl-CoA <=> CoA + 3-Oxoadipyl-CoA (R00829, EC 2.3.1.16). Catalysed by acetyl-CoA acyltransferase: IHE65_10355, IHE65_37905.

Lysine degradation, bacteria, L-lysine => glutarate => succinate/acetyl-CoA (module M00957, partly present):
Step 1: L-Lysine <=> 5-Aminopentanamide. L-Lysine + Oxygen <=> 5-Aminopentanamide + CO2 + H2O (R00449, EC 1.13.12.2). Catalysed by lysine 2-monooxygenase: IHE65_37260.
Step 2: 5-Aminopentanamide <=> 5-Aminopentanoate. 5-Aminopentanamide + H2O <=> 5-Aminopentanoate + Ammonia (R02273, EC 3.5.1.30). Catalysed by 5-aminopentanamidase: IHE65_37255.
Step 3: 5-Aminopentanoate <=> 5-Oxopentanoate. 5-Aminopentanoate + 2-Oxoglutarate <=> 5-Oxopentanoate + L-Glutamate (R02274, EC 2.6.1.48). Catalysed by 4-aminobutyrate aminotransferase / (S)-3-amino-2-methylpropionate transaminase / 5-aminovalerate transaminase: gabT (IHE65_11910).
Step 4: 5-Oxopentanoate <=> Glutarate. 5-Oxopentanoate + NAD+ + H2O <=> Glutarate + NADH + H+ (R02401, EC 1.2.1.20). Catalysed by succinate-semialdehyde dehydrogenase / glutarate-semialdehyde dehydrogenase: IHE65_08715, IHE65_17050, IHE65_38480.
Step 5: Glutarate + 2-Oxoglutarate <=> (S)-2-Hydroxyglutarate + Succinate. Reaction R12216. No gene is listed for this step.
Step 6: (S)-2-Hydroxyglutarate <=> 2-Oxoglutarate. (S)-2-Hydroxyglutarate + Quinone <=> 2-Oxoglutarate + Hydroquinone (R12217, EC 1.1.5.13). Catalysed by (S)-2-hydroxyglutarate dehydrogenase: lhgO (IHE65_23895).
Step 7: From the product of step 4: Glutarate <=> Glutaryl-CoA. Reaction R13035. No gene is listed for this step.
Step 8: Glutaryl-CoA <=> Crotonoyl-CoA. Glutaryl-CoA + Electron-transferring flavoprotein <=> Crotonoyl-CoA + Reduced electron-transferring flavoprotein + CO2 (R02488, EC 1.3.8.6). Catalysed by glutaryl-CoA dehydrogenase: IHE65_04650, IHE65_35530, IHE65_38915, IHE65_44635.
Step 9: Crotonoyl-CoA <=> (S)-3-Hydroxybutanoyl-CoA. (S)-3-Hydroxybutanoyl-CoA <=> Crotonoyl-CoA + H2O (R03026, EC 4.2.1.17). Catalysed by enoyl-CoA hydratase: IHE65_13070; 3-hydroxyacyl-CoA dehydrogenase / enoyl-CoA hydratase / 3-hydroxybutyryl-CoA epimerase: IHE65_05865.
Step 10: (S)-3-Hydroxybutanoyl-CoA <=> Acetoacetyl-CoA. (S)-3-Hydroxybutanoyl-CoA + NAD+ <=> Acetoacetyl-CoA + NADH + H+ (R01975, EC 1.1.1.35). Catalysed by 3-hydroxyacyl-CoA dehydrogenase / enoyl-CoA hydratase / 3-hydroxybutyryl-CoA epimerase: IHE65_05865.
Step 11: Acetoacetyl-CoA <=> Acetyl-CoA. 2 Acetyl-CoA <=> CoA + Acetoacetyl-CoA (R00238, EC 2.3.1.16, 2.3.1.9). Catalysed by acetyl-CoA C-acetyltransferase: IHE65_01145, IHE65_05870, IHE65_13360, IHE65_26870, IHE65_31790, IHE65_33720, IHE65_42695; acetyl-CoA acyltransferase: IHE65_10355, IHE65_37905.

F420 biosynthesis, archaea (module M00378, partly present):
Step 1: 5-Amino-6-(1-D-ribitylamino)uracil <=> 5-Amino-5-(4-hydroxybenzyl)-6-(D-ribitylimino)-5,6-dihydrouracil. 5-Amino-6-(1-D-ribitylamino)uracil + L-Tyrosine + S-Adenosyl-L-methionine <=> 5-Amino-5-(4-hydroxybenzyl)-6-(D-ribitylimino)-5,6-dihydrouracil + Iminoglycine + L-Methionine + 5'-Deoxyadenosine (R12161, EC 2.5.1.147). Catalysed by FO synthase: IHE65_25655.
Step 2: 5-Amino-5-(4-hydroxybenzyl)-6-(D-ribitylimino)-5,6-dihydrouracil <=> 7,8-Didemethyl-8-hydroxy-5-deazariboflavin. 5-Amino-5-(4-hydroxybenzyl)-6-(D-ribitylimino)-5,6-dihydrouracil + S-Adenosyl-L-methionine <=> 7,8-Didemethyl-8-hydroxy-5-deazariboflavin + Ammonia + L-Methionine + 5'-Deoxyadenosine (R12162, EC 4.3.1.32). Catalysed by FO synthase: IHE65_25655.
Step 3: New starting compound: (2S)-2-Phospholactate <=> (2S)-Lactyl-2-diphospho-5'-guanosine. (2S)-2-Phospholactate + GTP <=> (2S)-Lactyl-2-diphospho-5'-guanosine + Diphosphate (R09397, EC 2.7.7.68). Catalysed by 2-phospho-L-lactate/phosphoenolpyruvate guanylyltransferase: cofC (IHE65_12430).
Step 4: (2S)-Lactyl-2-diphospho-5'-guanosine + 7,8-Didemethyl-8-hydroxy-5-deazariboflavin <=> Coenzyme F420-0. 7,8-Didemethyl-8-hydroxy-5-deazariboflavin + (2S)-Lactyl-2-diphospho-5'-guanosine <=> Coenzyme F420-0 + GMP (R09398, EC 2.7.8.28). Catalysed by LPPG:FO 2-phospho-L-lactate transferase: cofD (IHE65_27110).
Step 5: Coenzyme F420-0 <=> Coenzyme F420-1. Coenzyme F420-0 + GTP + L-Glutamate <=> Coenzyme F420-1 + GDP + Orthophosphate (R09399, EC 6.3.2.31). Catalysed by dehydro coenzyme F420 reductase / coenzyme F420-0:L-glutamate ligase / coenzyme F420-1:gamma-L-glutamate ligase: IHE65_27105.
Step 6: Coenzyme F420-1 <=> Coenzyme F420. Coenzyme F420-1 + GTP + L-Glutamate <=> Coenzyme F420 + GDP + Orthophosphate (R09400, EC 6.3.2.34). Catalysed by dehydro coenzyme F420 reductase / coenzyme F420-0:L-glutamate ligase / coenzyme F420-1:gamma-L-glutamate ligase: IHE65_27105.

Semi-phosphorylative Entner-Doudoroff pathway, gluconate => glycerate-3P (module M00308, partly present):
Step 1: D-Gluconic acid <=> 2-Dehydro-3-deoxy-D-gluconate. Reaction R01538. No gene is listed for this step.
Step 2: 2-Dehydro-3-deoxy-D-gluconate <=> 2-Dehydro-3-deoxy-6-phospho-D-gluconate. ATP + 2-Dehydro-3-deoxy-D-gluconate <=> ADP + 2-Dehydro-3-deoxy-6-phospho-D-gluconate (R01541, EC 2.7.1.45). Catalysed by 2-dehydro-3-deoxygluconokinase: IHE65_01260, IHE65_16020, IHE65_44415.
Step 3: 2-Dehydro-3-deoxy-6-phospho-D-gluconate <=> D-Glyceraldehyde 3-phosphate + Pyruvate (R05605, EC 4.1.2.14). Catalysed by 2-dehydro-3-deoxyphosphogluconate aldolase / (4S)-4-hydroxy-2-oxoglutarate aldolase: IHE65_01265, eda (IHE65_32000), IHE65_44410.
Step 4: D-Glyceraldehyde 3-phosphate <=> 3-Phospho-D-glyceroyl phosphate. Reaction R01061 (gap, IHE65_41670), as in step 3 of module M00165.
Step 5: 3-Phospho-D-glyceroyl phosphate <=> 3-Phospho-D-glycerate. Reaction R01512 (IHE65_34260), as in step 2 of module M00165.

Catechol ortho-cleavage, catechol => 3-oxoadipate (module M00568, partly present):
Step 1: Catechol <=> cis,cis-Muconate. Catechol + Oxygen <=> cis,cis-Muconate (R00817, EC 1.13.11.1). Catalysed by catechol 1,2-dioxygenase: IHE65_39145, IHE65_42495.
Step 2: cis,cis-Muconate <=> (S)-5-Oxo-2,5-dihydrofuran-2-acetate. Reaction R06989. No gene is listed for this step.
Step 3: (S)-5-Oxo-2,5-dihydrofuran-2-acetate <=> 2-Oxo-2,3-dihydrofuran-5-acetate. Reaction R06990. No gene is listed for this step.
Step 4: 2-Oxo-2,3-dihydrofuran-5-acetate <=> 3-Oxoadipate. 2-Oxo-2,3-dihydrofuran-5-acetate + H2O <=> 3-Oxoadipate (R02991, EC 3.1.1.24). Catalysed by 3-oxoadipate enol-lactonase: IHE65_02860; 3-oxoadipate enol-lactonase / 4-carboxymuconolactone decarboxylase: pcaD (IHE65_06030), pcaC (IHE65_08230).

Further reactions:
Acetyl-CoA <=> Malonyl-CoA. ATP + Acetyl-CoA + HCO3- <=> ADP + Orthophosphate + Malonyl-CoA (R00742, EC 6.4.1.2). Catalysed by acetyl-CoA/propionyl-CoA/long-chain acyl-CoA carboxylase, biotin carboxylase, biotin carboxyl carrier protein: IHE65_16340.
3-Hydroxypropionyl-CoA <=> Propenoyl-CoA. 3-Hydroxypropionyl-CoA <=> Propenoyl-CoA + H2O (R03045, EC 4.2.1.17). Catalysed by enoyl-CoA hydratase: IHE65_13070; 3-hydroxyacyl-CoA dehydrogenase / enoyl-CoA hydratase / 3-hydroxybutyryl-CoA epimerase: IHE65_05865.
Propanoyl-CoA <=> (S)-Methylmalonyl-CoA. ATP + Propanoyl-CoA + HCO3- <=> ADP + Orthophosphate + (S)-Methylmalonyl-CoA (R01859, EC 6.4.1.3). Catalysed by propionyl-CoA carboxylase beta subunit: IHE65_38705; acetyl-CoA/propionyl-CoA/long-chain acyl-CoA carboxylase, biotin carboxylase, biotin carboxyl carrier protein: IHE65_16340; propionyl-CoA/long-chain acyl-CoA carboxylase carboxyl transferase subunit: IHE65_16315; acyl-CoA carboxylase epsilon subunit: IHE65_16320.
(S)-Methylmalonyl-CoA <=> (R)-Methylmalonyl-CoA. (R)-Methylmalonyl-CoA <=> (S)-Methylmalonyl-CoA (R02765, EC 5.1.99.1). Catalysed by methylmalonyl-CoA/ethylmalonyl-CoA epimerase: mce (IHE65_13365).
(R)-Methylmalonyl-CoA <=> Succinyl-CoA (R00833, EC 5.4.99.2). Catalysed by methylmalonyl-CoA mutase: IHE65_10605, scpA (IHE65_10610); methylmalonyl-CoA mutase, N-terminal domain: IHE65_16560.
2-Hydroxymuconate semialdehyde <=> 2-Hydroxymuconate. 2-Hydroxymuconate semialdehyde + NAD+ + H2O <=> 2-Hydroxymuconate + NADH + H+ (R02762, EC 1.2.1.85). Catalysed by aminomuconate-semialdehyde/2-hydroxymuconate-6-semialdehyde dehydrogenase: IHE65_03930.
2-Hydroxy-5-methyl-cis,cis-muconic semialdehyde <=> 2-Hydroxy-5-methyl-cis,cis-muconate. 2-Hydroxy-5-methyl-cis,cis-muconic semialdehyde + NAD+ + H2O <=> 2-Hydroxy-5-methyl-cis,cis-muconate + NADH + H+ (R05353, EC 1.2.1.85). Catalysed by aminomuconate-semialdehyde/2-hydroxymuconate-6-semialdehyde dehydrogenase: IHE65_03930.
(2S)-Ethylmalonyl-CoA <=> (2R)-Ethylmalonyl-CoA (R09979, EC 5.1.99.1). Catalysed by methylmalonyl-CoA/ethylmalonyl-CoA epimerase: mce.
(2R)-Ethylmalonyl-CoA <=> (2S)-Methylsuccinyl-CoA (R09292, EC 5.4.99.63). Catalysed by ethylmalonyl-CoA mutase: IHE65_07985.
Oxaloacetate + Acetyl-CoA <=> Citrate. Citrate + CoA <=> Acetyl-CoA + H2O + Oxaloacetate (R00351, EC 2.3.3.1). Catalysed by citrate synthase: IHE65_00410, IHE65_25215, IHE65_28890.
Isocitrate <=> Oxalosuccinate. Isocitrate + NADP+ <=> Oxalosuccinate + NADPH + H+ (R01899, EC 1.1.1.42). Catalysed by isocitrate dehydrogenase: IHE65_05185.
Oxalosuccinate <=> 2-Oxoglutarate. Oxalosuccinate <=> 2-Oxoglutarate + CO2 (R00268, EC 1.1.1.42). Catalysed by isocitrate dehydrogenase: IHE65_05185.
2-Oxoglutarate <=> L-Glutamate. L-Glutamate + NADP+ + H2O <=> 2-Oxoglutarate + Ammonia + NADPH + H+ (R00248, EC 1.4.1.13, 1.4.1.3). Catalysed by glutamate dehydrogenase (NAD(P)+): IHE65_05625; glutamate synthase (NADPH) large chain: IHE65_21245, gltB (IHE65_33670); glutamate synthase (NADPH) small chain: IHE65_33675, IHE65_34045.
Glycine <=> L-Serine. 5,10-Methylenetetrahydrofolate + Glycine + H2O <=> Tetrahydrofolate + L-Serine (R00945, EC 2.1.2.1). Catalysed by glycine hydroxymethyltransferase: IHE65_02295, IHE65_12890, IHE65_13560, IHE65_16800.
D-Glycerate <=> 2-Phospho-D-glycerate. D-Glycerate + ATP <=> 2-Phospho-D-glycerate + ADP (R08572, EC 2.7.1.165). Catalysed by glycerate 2-kinase: IHE65_01540, IHE65_08020, IHE65_33050.
2-Phospho-D-glycerate <=> Phosphoenolpyruvate. 2-Phospho-D-glycerate <=> Phosphoenolpyruvate + H2O (R00658, EC 4.2.1.11). Catalysed by enolase 1/2/3: eno (IHE65_26805), eno (IHE65_38950).
trans-Cinnamate <=> cis-3-(3-Carboxyethenyl)-3,5-cyclohexadiene-1,2-diol. trans-Cinnamate + Oxygen + NADH + H+ <=> cis-3-(3-Carboxyethenyl)-3,5-cyclohexadiene-1,2-diol + NAD+ (R06783, EC 1.14.12.19). Catalysed by 3-phenylpropionate/trans-cinnamate dioxygenase ferredoxin reductase component: IHE65_03920, IHE65_30710, IHE65_33260, IHE65_42015; 3-phenylpropionate/trans-cinnamate dioxygenase ferredoxin component: IHE65_02405, IHE65_34430.
